Organism: Escherichia coli O127:H6 str. E2348/69
Category: Metabolite Pathway / Metabolic

## Summary
Phospholipids are membrane components in E. coli. The major phospholipids of E. coli are phosphatidylethanolamine, phosphatidylglycerol, and cardiolipin. All phospholipids contain sn-glycerol-3-phosphate esterified with fatty acids at the sn-1 and sn-2 positions. The reaction starts from a glycerone phosphate (dihydroxyacetone phosphate) produced in glycolysis. The glycerone phosphate is transformed into an sn-glycerol 3-phosphate (glycerol 3 phosphate) by NADPH-driven glycerol-3-phosphate dehydrogenase. sn-Glycerol 3-phosphate is transformed to a 1-acyl-sn-glycerol 3-phosphate (lysophosphatidic acid). This can be achieved by an sn-glycerol-3-phosphate acyltransferase that interacts either with a long-chain acyl-CoA or with an acyl-[acp]. The 1-acyl-sn-glycerol 3-phosphate is transformed into a 1,2-diacyl-sn-glycerol 3-phosphate (phosphatidic acid) through a 1-acylglycerol-3-phosphate O-acyltransferase. This compound is then converted into a CPD-diacylglycerol through a CTP phosphatidate cytididyltransferase. CPD-diacylglycerol can be transformed either into an L-1-phosphatidylserine or an L-1-phosphatidylglycerol-phosphate through a phosphatidylserine synthase or a phosphatidylglycerophosphate synthase, respectively. The L-1-phosphatidylserine transforms into L-1-phosphatidylethanolamine through a phosphatidylserine decarboxylase. On the other hand, L-1-phosphatidylglycerol-phosphate gets transformed into an L-1-phosphatidyl-glycerol through a phosphatidylglycerophosphatase. These 2 products combine to produce a cardiolipin and an ethanolamine. The L-1 phosphatidyl-glycerol can also interact with cardiolipin synthase resulting in a glycerol and a cardiolipin.

## References
PMID 8041620, PMID 9278503, PMID 16738553, PMID 10074094, PMID 6251087, PMID 6997313, PMID 1557036, PMID 2995358, PMID 2002065, PMID 9205837, PMID 3042771, PMID 7610040, PMID 3003065, PMID 8195097, PMID 9097040, PMID 2846511, PMID 8940025

Pathway: Phospholipid Biosynthesis CL(14:0/16:1(9Z)/19:0cycw7/14:0) (SMP0603115)